One subsystem of filtered-Reactions.tbl (DriesClose/Validation-PaRMMoSaHN), a genome-scale metabolic model of an organism or community that the file does not name: 6 reactions and 5 genes.

- H2O + Cystathionine => NH3 + 2-Oxobutyrate + L-Cysteine in the cytosol. L-cystathionine cysteine-lyase (deaminating; 2-oxobutanoate-forming) (EC 4.4.1.1, 4.2.1.15), encoded by EGBHEG_23870.
- H2O + L-Cysteine => H+ + Pyruvate + NH3 + H2S in the cytosol. L-Cysteine hydrogen-sulfide-lyase (deaminating; pyruvate-forming) (EC 4.4.1.1, 4.2.1.15), encoded by EGBHEG_14115 or EGBHEG_16955 or EGBHEG_23870 or EGBHEG_23875 or EGBHEG_25975.
- H2O + L-Cystine <=> Pyruvate + NH3 + Thiocysteine in the cytosol. L-Cystine L-Cysteine-lyase (deaminating) (EC 4.4.1.1, 4.2.1.15), encoded by EGBHEG_14115 or EGBHEG_16955 or EGBHEG_23870 or EGBHEG_23875 or EGBHEG_25975.
- H2O + Selenomethionine <=> NH3 + 2-Oxobutyrate + Methaneselenol in the cytosol. Selenomethionine methanethiol-lyase (deaminating) (EC 4.4.1.11), encoded by EGBHEG_14115 or EGBHEG_16955 or EGBHEG_23870 or EGBHEG_23875 or EGBHEG_25975.
- H2O + Selenocystathionine <=> NH3 + 2-Oxobutyrate + Selenocysteine in the cytosol. Selenocystathionine Lysteine-lyase (deaminating) (EC 4.4.1.1, 4.2.1.15), encoded by EGBHEG_23870.
- H2O + 2-Aminobut-2-enoate => NH3 + 2-Oxobutyrate in the cytosol. 2-Aminobut-2-enoate aminohydrolase (spontaneous) (EC 4.4.1.2), encoded by EGBHEG_14115 or EGBHEG_16955 or EGBHEG_23870 or EGBHEG_23875 or EGBHEG_25975.

Subsystem: L-cysteine biosynthesis III (from L-homocysteine)